Naphthalene degradation in an organism or community that the file does not name
Subsystem of gapfilled_cpd11461_c0 (C-CoMP-STC/GEM-mit1002), a genome-scale metabolic model of an organism or community that the file does not name. It holds 3 reactions.
The model file names no subsystems; reactions are grouped by the subsystem or pathway that their identifiers have in BiGG, VMH, KEGG or MetaCyc, so a group may be only a fragment of its pathway.

1. salicylaldehyde:NAD+ oxidoreductase, EC 1.2.1.-, 1.2.1.65
   H2O + NAD + Salicylaldehyde <=> NADH + 2 H+ + SALC  (cytosol)

2. naphthalene,NADH:oxygen oxidoreductase (1,2-hydroxylating), EC 1.14.12.12
   NADH + O2 + H+ + Naphthalene => NAD + cis-1,2-Dihydronaphthalene-1,2-diol  (cytosol)

3. cis-1,2-dihydronaphthalene-1,2-diol:NAD+ 1,2-oxidoreductase, EC 1.3.1.29
   NAD + cis-1,2-Dihydronaphthalene-1,2-diol => NADH + H+ + 1,2-Naphthalenediol  (cytosol)